Inositol phosphate metabolism in an organism or community that the file does not name
Subsystem of model_w_kdg_ex (C-CoMP-STC/GEM-mit1002), a genome-scale metabolic model of an organism or community that the file does not name. It holds 4 reactions and 3 genes.
The model file names no subsystems; reactions are grouped by the subsystem or pathway that their identifiers have in BiGG, VMH, KEGG or MetaCyc, so a group may be only a fragment of its pathway.

1. 1D-myo-Inositol 1-phosphate phosphohydrolase (rxn00881_c0), EC 3.1.3.25
   H2O + Inositol 1-phosphate → Phosphate + L-Inositol  (cytosol)
   Genes: suhB [WP_014950183.1]
   Rhea 27671, 27673; KEGG R01185; MetaNetX MNXR101570

2. 1D-myo-Inositol 4-phosphate phosphohydrolase (rxn00882_c0), EC 3.1.3.25
   H2O + Inositol 4-phosphate → Phosphate + L-Inositol  (cytosol)
   Genes: suhB [WP_014950183.1]
   Rhea 30736, 30738; KEGG R01186; MetaNetX MNXR101579

3. 3D-(3,5/4)-Trihydroxycyclohexane-1,2-dione acylhydrolase (decyclizing) (rxn12147_c0), EC 3.7.1.22, 3.7.1.-
   H+ + 5-Deoxy glucuronic acid → H2O + DKDI  (cytosol)
   Genes: ilvI [WP_049588309.1]
   KEGG R08603

4. scyllo-inositol:NAD+ oxidoreductase (rxn16800_c0), EC 1.1.1.370, 1.1.1.-
   NAD + scyllo-Inositol ⇌ NADH + H+ + 2-Inosose  (cytosol)
   Genes: xacA [WP_049588174.1]
   KEGG R09953

Genes: suhB, ilvI, xacA